A KEGG organism pathway
Organism: Alistipes sp. dk3624 (Prokaryotes > Bacteria > Bacteroidota > Alistipes)
Projected from a reference pathway through KEGG orthologs, so not all of it need apply to this organism.

## Reaction sequence 1
Step 1: Acetyl-[acyl-carrier protein] + Malonyl-[acyl-carrier protein] => Acetoacetyl-[acp]. Acetyl-[acyl-carrier protein] + Malonyl-[acyl-carrier protein] <=> Acetoacetyl-[acp] + CO2 + Acyl-carrier protein (R04355, EC 2.3.1.179). Catalysed by 3-oxoacyl-[acyl-carrier-protein] synthase II: fabF (GFH31_06610).
Step 2: Acetoacetyl-[acp] => (3R)-3-Hydroxybutanoyl-[acyl-carrier protein]. (3R)-3-Hydroxybutanoyl-[acyl-carrier protein] + NADP+ <=> Acetoacetyl-[acp] + NADPH + H+ (R04533, EC 1.1.1.100). Catalysed by 3-oxoacyl-[acyl-carrier protein] reductase: fabG (GFH31_11440).
Step 3: (3R)-3-Hydroxybutanoyl-[acyl-carrier protein] => But-2-enoyl-[acyl-carrier protein]. (3R)-3-Hydroxybutanoyl-[acyl-carrier protein] <=> But-2-enoyl-[acyl-carrier protein] + H2O (R04428, EC 4.2.1.59). Catalysed by UDP-3-O-[3-hydroxymyristoyl] N-acetylglucosamine deacetylase / 3-hydroxyacyl-[acyl-carrier-protein] dehydratase: GFH31_10445.
Step 4: But-2-enoyl-[acyl-carrier protein] => Butyryl-[acp]. Butyryl-[acp] + NAD+ <=> But-2-enoyl-[acyl-carrier protein] + NADH + H+ (R04429, EC 1.3.1.9). Catalysed by enoyl-[acyl-carrier protein] reductase I: GFH31_10455. Alternatively: Butyryl-[acp] + NADP+ <=> But-2-enoyl-[acyl-carrier protein] + NADPH + H+ (R04430, EC 1.3.1.10). Catalysed by enoyl-[acyl-carrier protein] reductase I: GFH31_10455.
Step 5: Butyryl-[acp] + Malonyl-[acyl-carrier protein] => 3-Oxohexanoyl-[acp]. Butyryl-[acp] + Malonyl-[acyl-carrier protein] <=> 3-Oxohexanoyl-[acp] + CO2 + Acyl-carrier protein (R04952, EC 2.3.1.179). Catalysed by 3-oxoacyl-[acyl-carrier-protein] synthase II: fabF.
Step 6: 3-Oxohexanoyl-[acp] => (3R)-3-Hydroxyhexanoyl-[acyl-carrier protein]. (3R)-3-Hydroxyhexanoyl-[acyl-carrier protein] + NADP+ <=> 3-Oxohexanoyl-[acp] + NADPH + H+ (R04953, EC 1.1.1.100). Catalysed by 3-oxoacyl-[acyl-carrier protein] reductase: fabG.
Step 7: (3R)-3-Hydroxyhexanoyl-[acyl-carrier protein] => trans-Hex-2-enoyl-[acp]. (3R)-3-Hydroxyhexanoyl-[acyl-carrier protein] <=> trans-Hex-2-enoyl-[acp] + H2O (R04954, EC 4.2.1.59). Catalysed by UDP-3-O-[3-hydroxymyristoyl] N-acetylglucosamine deacetylase / 3-hydroxyacyl-[acyl-carrier-protein] dehydratase: GFH31_10445.
Step 8: trans-Hex-2-enoyl-[acp] => Hexanoyl-[acp]. Hexanoyl-[acp] + NAD+ <=> trans-Hex-2-enoyl-[acp] + NADH + H+ (R04955, EC 1.3.1.9). Catalysed by enoyl-[acyl-carrier protein] reductase I: GFH31_10455. Alternatively: Hexanoyl-[acp] + NADP+ <=> trans-Hex-2-enoyl-[acp] + NADPH + H+ (R04956, EC 1.3.1.10). Catalysed by enoyl-[acyl-carrier protein] reductase I: GFH31_10455.
Step 9: Hexanoyl-[acp] + Malonyl-[acyl-carrier protein] => 3-Oxooctanoyl-[acp]. Hexanoyl-[acp] + Malonyl-[acyl-carrier protein] <=> 3-Oxooctanoyl-[acp] + CO2 + Acyl-carrier protein (R04957, EC 2.3.1.179). Catalysed by 3-oxoacyl-[acyl-carrier-protein] synthase II: fabF.
Step 10: 3-Oxooctanoyl-[acp] => (3R)-3-Hydroxyoctanoyl-[acyl-carrier protein]. (3R)-3-Hydroxyoctanoyl-[acyl-carrier protein] + NADP+ <=> 3-Oxooctanoyl-[acp] + NADPH + H+ (R04536, EC 1.1.1.100). Catalysed by 3-oxoacyl-[acyl-carrier protein] reductase: fabG.
Step 11: (3R)-3-Hydroxyoctanoyl-[acyl-carrier protein] => trans-Oct-2-enoyl-[acp]. (3R)-3-Hydroxyoctanoyl-[acyl-carrier protein] <=> trans-Oct-2-enoyl-[acp] + H2O (R04537, EC 4.2.1.59). Catalysed by UDP-3-O-[3-hydroxymyristoyl] N-acetylglucosamine deacetylase / 3-hydroxyacyl-[acyl-carrier-protein] dehydratase: GFH31_10445.
Step 12: trans-Oct-2-enoyl-[acp] => Octanoyl-[acp]. Octanoyl-[acp] + NAD+ <=> trans-Oct-2-enoyl-[acp] + NADH + H+ (R04958, EC 1.3.1.9). Catalysed by enoyl-[acyl-carrier protein] reductase I: GFH31_10455. Alternatively: Octanoyl-[acp] + NADP+ <=> trans-Oct-2-enoyl-[acp] + NADPH + H+ (R04959, EC 1.3.1.10). Catalysed by enoyl-[acyl-carrier protein] reductase I: GFH31_10455.
Step 13: Octanoyl-[acp] + Malonyl-[acyl-carrier protein] => 3-Oxodecanoyl-[acp]. Octanoyl-[acp] + Malonyl-[acyl-carrier protein] <=> 3-Oxodecanoyl-[acp] + CO2 + Acyl-carrier protein (R04960, EC 2.3.1.179). Catalysed by 3-oxoacyl-[acyl-carrier-protein] synthase II: fabF.
Step 14: 3-Oxodecanoyl-[acp] => (3R)-3-Hydroxydecanoyl-[acyl-carrier protein]. (3R)-3-Hydroxydecanoyl-[acyl-carrier protein] + NADP+ <=> 3-Oxodecanoyl-[acp] + NADPH (R04534, EC 1.1.1.100). Catalysed by 3-oxoacyl-[acyl-carrier protein] reductase: fabG.
Step 15: (3R)-3-Hydroxydecanoyl-[acyl-carrier protein] => trans-Dec-2-enoyl-[acp]. (3R)-3-Hydroxydecanoyl-[acyl-carrier protein] <=> trans-Dec-2-enoyl-[acp] + H2O (R04535, EC 4.2.1.59). Catalysed by UDP-3-O-[3-hydroxymyristoyl] N-acetylglucosamine deacetylase / 3-hydroxyacyl-[acyl-carrier-protein] dehydratase: GFH31_10445.
Step 16: trans-Dec-2-enoyl-[acp] => Decanoyl-[acp]. Decanoyl-[acp] + NAD+ <=> trans-Dec-2-enoyl-[acp] + NADH + H+ (R04961, EC 1.3.1.9). Catalysed by enoyl-[acyl-carrier protein] reductase I: GFH31_10455. Alternatively: Decanoyl-[acp] + NADP+ <=> trans-Dec-2-enoyl-[acp] + NADPH + H+ (R04962, EC 1.3.1.10). Catalysed by enoyl-[acyl-carrier protein] reductase I: GFH31_10455.
Step 17: Decanoyl-[acp] + Malonyl-[acyl-carrier protein] => 3-Oxododecanoyl-[acp]. Decanoyl-[acp] + Malonyl-[acyl-carrier protein] <=> 3-Oxododecanoyl-[acp] + CO2 + Acyl-carrier protein (R04963, EC 2.3.1.179). Catalysed by 3-oxoacyl-[acyl-carrier-protein] synthase II: fabF.
Step 18: 3-Oxododecanoyl-[acp] => (3R)-3-Hydroxydodecanoyl-[acyl-carrier protein]. (3R)-3-Hydroxydodecanoyl-[acyl-carrier protein] + NADP+ <=> 3-Oxododecanoyl-[acp] + NADPH + H+ (R04964, EC 1.1.1.100). Catalysed by 3-oxoacyl-[acyl-carrier protein] reductase: fabG.
Step 19: (3R)-3-Hydroxydodecanoyl-[acyl-carrier protein] => trans-Dodec-2-enoyl-[acp]. (3R)-3-Hydroxydodecanoyl-[acyl-carrier protein] <=> trans-Dodec-2-enoyl-[acp] + H2O (R04965, EC 4.2.1.59). Catalysed by UDP-3-O-[3-hydroxymyristoyl] N-acetylglucosamine deacetylase / 3-hydroxyacyl-[acyl-carrier-protein] dehydratase: GFH31_10445.
Step 20: trans-Dodec-2-enoyl-[acp] => Dodecanoyl-[acyl-carrier protein]. Dodecanoyl-[acyl-carrier protein] + NAD+ <=> trans-Dodec-2-enoyl-[acp] + NADH + H+ (R04724, EC 1.3.1.9). Catalysed by enoyl-[acyl-carrier protein] reductase I: GFH31_10455. Alternatively: Dodecanoyl-[acyl-carrier protein] + NADP+ <=> trans-Dodec-2-enoyl-[acp] + NADPH + H+ (R04725, EC 1.3.1.10). Catalysed by enoyl-[acyl-carrier protein] reductase I: GFH31_10455.
Step 21: Dodecanoyl-[acyl-carrier protein] + Malonyl-[acyl-carrier protein] => 3-Oxotetradecanoyl-[acp]. Dodecanoyl-[acyl-carrier protein] + Malonyl-[acyl-carrier protein] <=> 3-Oxotetradecanoyl-[acp] + CO2 + Acyl-carrier protein (R04726, EC 2.3.1.179). Catalysed by 3-oxoacyl-[acyl-carrier-protein] synthase II: fabF.
Step 22: 3-Oxotetradecanoyl-[acp] => (3R)-3-Hydroxytetradecanoyl-[acyl-carrier protein]. (3R)-3-Hydroxytetradecanoyl-[acyl-carrier protein] + NADP+ <=> 3-Oxotetradecanoyl-[acp] + NADPH + H+ (R04566, EC 1.1.1.100). Catalysed by 3-oxoacyl-[acyl-carrier protein] reductase: fabG.
Step 23: (3R)-3-Hydroxytetradecanoyl-[acyl-carrier protein] => trans-Tetradec-2-enoyl-[acp]. (3R)-3-Hydroxytetradecanoyl-[acyl-carrier protein] <=> trans-Tetradec-2-enoyl-[acp] + H2O (R04568, EC 4.2.1.59). Catalysed by UDP-3-O-[3-hydroxymyristoyl] N-acetylglucosamine deacetylase / 3-hydroxyacyl-[acyl-carrier-protein] dehydratase: GFH31_10445.
Step 24: trans-Tetradec-2-enoyl-[acp] => Tetradecanoyl-[acp]. Tetradecanoyl-[acp] + NAD+ <=> trans-Tetradec-2-enoyl-[acp] + NADH + H+ (R04966, EC 1.3.1.9). Catalysed by enoyl-[acyl-carrier protein] reductase I: GFH31_10455. Alternatively: Tetradecanoyl-[acp] + NADP+ <=> trans-Tetradec-2-enoyl-[acp] + NADPH + H+ (R04967, EC 1.3.1.10). Catalysed by enoyl-[acyl-carrier protein] reductase I: GFH31_10455.
Step 25: Tetradecanoyl-[acp] + Malonyl-[acyl-carrier protein] => 3-Oxohexadecanoyl-[acp]. Tetradecanoyl-[acp] + Malonyl-[acyl-carrier protein] <=> 3-Oxohexadecanoyl-[acp] + CO2 + Acyl-carrier protein (R04968, EC 2.3.1.179). Catalysed by 3-oxoacyl-[acyl-carrier-protein] synthase II: fabF.
Step 26: 3-Oxohexadecanoyl-[acp] => (3R)-3-Hydroxypalmitoyl-[acyl-carrier protein]. (3R)-3-Hydroxypalmitoyl-[acyl-carrier protein] + NADP+ <=> 3-Oxohexadecanoyl-[acp] + NADPH + H+ (R04543, EC 1.1.1.100). Catalysed by 3-oxoacyl-[acyl-carrier protein] reductase: fabG.
Step 27: (3R)-3-Hydroxypalmitoyl-[acyl-carrier protein] => trans-Hexadec-2-enoyl-[acp]. (3R)-3-Hydroxypalmitoyl-[acyl-carrier protein] <=> trans-Hexadec-2-enoyl-[acp] + H2O (R04544, EC 4.2.1.59). Catalysed by UDP-3-O-[3-hydroxymyristoyl] N-acetylglucosamine deacetylase / 3-hydroxyacyl-[acyl-carrier-protein] dehydratase: GFH31_10445.
Step 28: trans-Hexadec-2-enoyl-[acp] => Hexadecanoyl-[acp]. Hexadecanoyl-[acp] + NAD+ <=> trans-Hexadec-2-enoyl-[acp] + NADH + H+ (R04969, EC 1.3.1.9). Catalysed by enoyl-[acyl-carrier protein] reductase I: GFH31_10455. Alternatively: Hexadecanoyl-[acp] + NADP+ <=> trans-Hexadec-2-enoyl-[acp] + NADPH + H+ (R04970, EC 1.3.1.10). Catalysed by enoyl-[acyl-carrier protein] reductase I: GFH31_10455.

## Reaction sequence 2 (genes listed for only part of it)
Step 1: Acetyl-CoA => Malonyl-CoA. ATP + Acetyl-CoA + HCO3- <=> ADP + Orthophosphate + Malonyl-CoA (R00742, EC 6.4.1.2). Catalysed by acetyl-CoA carboxylase, biotin carboxylase subunit: accC (GFH31_02655).
Step 2: Malonyl-CoA => Malonyl-[acyl-carrier protein]. Malonyl-CoA + Acyl-carrier protein <=> CoA + Malonyl-[acyl-carrier protein] (R01626, EC 2.3.1.39). Catalysed by [acyl-carrier-protein] S-malonyltransferase: fabD (GFH31_07455).
Step 3: From the substrate of step 1: Acetyl-CoA => Acetyl-[acyl-carrier protein]. Reaction R01624. No gene is listed for this step.
Step 4: Acetyl-[acyl-carrier protein] + Malonyl-[acyl-carrier protein] => Acetoacetyl-[acp]. Reaction R04355 (fabF), as in step 1 of reaction sequence 1.
* Alternative to steps 3-4: Acetyl-CoA + Malonyl-[acyl-carrier protein] => Acetoacetyl-[acp]. Acetyl-CoA + Malonyl-[acyl-carrier protein] <=> Acetoacetyl-[acp] + CoA + CO2 (R10707, EC 2.3.1.180). Catalysed by 3-oxoacyl-[acyl-carrier-protein] synthase III: fabH (GFH31_03610).

## Further reactions
* Hexadecanoic acid => Palmitoyl-CoA. ATP + Hexadecanoic acid + CoA <=> AMP + Palmitoyl-CoA + Diphosphate (R01280, EC 6.2.1.3). Catalysed by long-chain-fatty-acid---CoA ligase: GFH31_09705.
* Hexadecanoyl-[acp] => 3-Oxostearoyl-[acp]. Hexadecanoyl-[acp] + Malonyl-[acyl-carrier protein] <=> 3-Oxostearoyl-[acp] + Acyl-carrier protein + CO2 (R07762, EC 2.3.1.179). Catalysed by 3-oxoacyl-[acyl-carrier-protein] synthase II: fabF.
* 3-Oxostearoyl-[acp] => (3R)-3-Hydroxyoctadecanoyl-[acyl-carrier protein]. 3-Oxostearoyl-[acp] + NADPH + H+ <=> (3R)-3-Hydroxyoctadecanoyl-[acyl-carrier protein] + NADP+ (R07763, EC 1.1.1.100). Catalysed by 3-oxoacyl-[acyl-carrier protein] reductase: fabG.
* (2E)-Octadecenoyl-[acp] => Octadecanoyl-[acyl-carrier protein]. (2E)-Octadecenoyl-[acp] + NADH + H+ <=> Octadecanoyl-[acyl-carrier protein] + NAD+ (R07765, EC 1.3.1.9). Catalysed by enoyl-[acyl-carrier protein] reductase I: GFH31_10455.

This pathway is Fatty acid metabolism - Alistipes sp. dk3624.
KEGG pathway ald01212
Class: Pathway map

## Modules complete in this genome
* beta-Oxidation, acyl-CoA synthesis (M00086)
* Fatty acid biosynthesis, elongation (M00083)
